AGORA 1.03 Ruminococcus torques L2-14: genome-scale metabolic model of Ruminococcus torques L2-14
AGORA reconstructs the metabolism of human gut microbes semi-automatically (Magnusdottir et al. 2017, PMID 27893703).

The model has 1133 reactions, 1039 metabolites and 741 genes. Metabolites by compartment: cytosol 912, extracellular space 127.

Subsystems (reactions, genes):
- Glycerophospholipid metabolism: 165, 20
- Exchange/demand reaction: 139, 132
- Transport, extracellular: 127, 104
- Fatty acid synthesis: 91, 11
- Nucleotide interconversion: 56, 33
- Vitamin B12 metabolism: 32, 21
- Cell wall biosynthesis: 31, 17
- Glycolysis/gluconeogenesis: 30, 31
- Valine, leucine, and isoleucine metabolism: 23, 20
- Folate metabolism: 21, 13
- Starch and sucrose metabolism: 19, 17
- Peptide metabolism: 18, 3
- Methionine and cysteine metabolism: 17, 18
- NAD metabolism: 16, 12
- Glycine, serine, alanine, and threonine metabolism: 15, 16
- Pyrimidine synthesis: 15, 21
- Pentose phosphate pathway: 15, 18
- Purine catabolism: 14, 15
- Pyruvate metabolism: 14, 22
- Arginine and proline metabolism: 14, 24
- Terpenoid backbone biosynthesis: 13, 12
- Pyrimidine catabolism: 13, 10
- Citric acid cycle: 12, 14
- Aminosugar metabolism: 11, 14
- Purine synthesis: 11, 10
- Histidine metabolism: 11, 9
- Phenylalanine metabolism: 11, 13
- Tryptophan metabolism: 10, 10
- CoA synthesis: 10, 7
- Lysine metabolism: 9, 9
- Vitamin B6 metabolism: 8, 6
- Fatty acid oxidation: 8, 5
- Urea cycle: 8, 10
- Thiamine metabolism: 8, 14
- Alanine and aspartate metabolism: 8, 13
- Fructose and mannose metabolism: 8, 9
- Pentose and glucuronate interconversions: 7, 8
- Biotin metabolism: 7, 7
- Galactose metabolism: 7, 9
- Reactions with no subsystem: 6, 8
- Plant polysaccharide degradation: 6, 10
- Heme synthesis: 5, 1
- Glutamate metabolism: 5, 9
- Glyoxylate and dicarboxylate metabolism: 5, 11
- Propanoate metabolism: 4, 4
- Vitamin B2 metabolism: 4, 7
- Lipopolysaccharide biosynthesis: 4, 6
- Cholesterol metabolism: 3, 3
- Ascorbate and aldarate metabolism: 3, 2
- Nucleotide salvage pathway: 3, 2
- Inositol phosphate metabolism: 3, 1
- Unassigned: 3, 3
- Tyrosine metabolism: 3, 2
- Butanoate metabolism: 2, 3
- Nitrogen metabolism: 2, 1
- Nucleotide sugar metabolism: 2, 3
- tRNA Charging: 2, 1
- Bile acid metabolism: 2, 1
- Tropane, piperidine and pyridine alkaloid biosynthesis: 1, 0
- Glutathione metabolism: 1, 3
- beta-Alanine metabolism: 1, 1
- Benzoate degradation: 1, 2
- Tetrahydrobiopterin metabolism: 1, 1
- Miscellaneous: 1, 0
- Squalene and cholesterol synthesis: 1, 1
- Ubiquinone and other terpenoid-quinone biosynthesis: 1, 1
- Oxidative phosphorylation: 1, 1
- Others: 1, 0
- Selenoamino acid metabolism: 1, 1
- Naphthalene degradation: 1, 3
- ROS detoxification: 1, 1
- Sulfur metabolism: 1, 1

Biomass reaction biomass525: 0.0078094 acyl carrier protein + 0.092476 Peptidoglycan polymer (n subunits) + 0.50006 L-alanine + 0.0078094 S-Adenosyl-L-methionine + 0.28827 L-argininium(1+) + 0.23468 L-asparagine + 0.23468 L-aspartate(1-) + 40.1701 ATP + 0.0078094 calcium(2+) + 0.0078094 Chloride + 0.0078094 Coenzyme A + 0.0078094 Co2+ + 0.12988 CTP + 0.0078094 Cu2+ + 0.08898 L-cysteine + 0.011747 dATP + 0.011747 dCTP + 0.011747 dGTP + DNA replication + 0.011747 dTTP + 0.0078094 Flavin adenine dinucleotide oxidized + 0.0078094 Fe2+ + 0.0078094 Fe3+ + 0.25601 L-glutamine + 0.25601 L-glutamate(1-) + 0.5958 Glycine + 0.2091 GTP + 34.7965 Water + 0.092623 L-histidine + 0.28255 L-isoleucine + 0.0078094 potassium + 0.43866 L-leucine + 0.33355 L-lysinium(1+) + 0.14934 L-methionine + 0.0078094 magnesium + 0.0078094 Mn2+ + 0.0078094 Nicotinamide adenine dinucleotide + 0.0078094 Nicotinamide adenine dinucleotide phosphate + 0.18056 L-phenylalanine + 0.21543 L-proline + Protein biosynthesis + 0.0078094 Pyridoxal 5-phosphate + 0.0078094 Riboflavin + RNA transcription + 0.2097 L-serine + 0.0078094 sulfate + 0.24665 L-threonine + 0.055157 L-tryptophan + 0.13425 L-tyrosine + 0.092476 Undecaprenyl diphosphate + 0.14027 UTP + 0.4116 L-valine + 0.0078094 Zinc => 0.092476 Peptidoglycan polymer (n-1 subunits) + 40 ADP + 0.0078094 apoprotein + Produced biomass + 40 proton + 39.9922 hydrogenphosphate + 0.6024 Diphosphate